# Nitrogen cycle - Erigeron canadensis (horseweed)
KEGG pathway ecad01310
Organism: Erigeron canadensis (horseweed) (Eukaryotes > Plants > Eudicots > Daisy family)
Genes are placed on KEGG's reference pathway by orthology. The organism may not use every step.
Class: Pathway map

Assimilatory nitrate reduction, nitrate => ammonia (module M00531, complete in this genome)
(1) Nitrate => Nitrite. Nitrite + NAD+ + H2O <=> Nitrate + NADH + H+ (R00794, EC 1.7.1.1, 1.7.1.2). Catalysed by nitrate reductase (NAD(P)H): 122588863. Alternatively: Nitrite + NADP+ + H2O <=> Nitrate + NADPH + H+ (R00796, EC 1.7.1.2, 1.7.1.3). Catalysed by nitrate reductase (NAD(P)H): 122588863.
(2) Nitrite => Ammonia. Ammonia + 2 H2O + 6 Oxidized ferredoxin <=> Nitrite + 6 Reduced ferredoxin + 6 H+ (R00790, EC 1.7.7.1). Catalysed by ferredoxin-nitrite reductase: 122590932.

Modules complete in this genome
  Assimilatory nitrate reduction, nitrate => ammonia (M00531)
